beta-Alanine metabolism in Cutibacterium modestum
Subsystem of 671223.3 (emmamglass/ProbioticsAndWomensHealth), a genome-scale metabolic model of Cutibacterium modestum. It holds 3 reactions and 3 genes.
The model file names no subsystems; reactions are grouped by the subsystem or pathway that their identifiers have in BiGG, VMH, KEGG or MetaCyc, so a group may be only a fragment of its pathway.
Gene identifiers with a prefix, such as prl:BCB70_08910, appear to be sequence matches in KEGG and can belong to other species.

- 3-Hydroxypropanoyl-CoA <-> Acrylyl-CoA + H2O in the cytosol. 3-Hydroxypropionyl-CoA hydro-lyase (EC 4.2.1.116, 4.2.1.17), encoded by prl:BCB70_08910 or dex:HWD60_13890.
- NAD + CoA + 3-Oxopropanoate <-> NADH + CO2 + Acetyl-CoA in the cytosol. 3-Oxopropanoate:NAD+ oxidoreductase (decarboxylating, (EC 1.2.1.18, 1.2.1.27), encoded by prl:BCB70_04160.
- NADP + CoA + 3-Oxopropanoate <-> NADPH + CO2 + Acetyl-CoA in the cytosol. 3-Oxopropanoate:NADP+ oxidoreductase (decarboxylating, (EC 1.2.1.18), encoded by prl:BCB70_04160.

Genes: prl:BCB70_08910, dex:HWD60_13890, prl:BCB70_04160